Fatty acid synthesis in Salmonella enterica subsp enterica serovar Agona str 19 F 03
Subsystem of AGORA2 Salmonella enterica subsp enterica serovar Agona str 19 F 03, a genome-scale metabolic model of Salmonella enterica subsp enterica serovar Agona str 19 F 03, version 2.01. It holds 131 reactions and 11 genes.

reaction | equation | compartment | EC | gene rule | PMID
3OAS2M3: 2-methylpropionyl-ACPmalonyl-[acyl-carrier-protein] C-acyltransferase (decarboxylating) | 2-methylpropionyl-ACP,isobutyryl-ACP + H+ + Malonyl-[acyl-carrier protein] → 4-methyl-3-oxo-pentanoyl-ACP + acyl carrier protein + CO2 | cytosol | 2.3.1.41 | SA19_RS19250 and SA19_RS19270 | -
3OAR4M5: 4-methyl-3-oxo-pentanoyl-ACPNADP+ oxidoreductase | 4-methyl-3-oxo-pentanoyl-ACP + H+ + NADPH ⇌ 4-methyl-3-hydroxy-pentanoyl-ACP + NADP+ | cytosol | 1.1.1.100 | SA19_RS19260 | -
3OAS3M4: 3-methylbutanoyl-ACPmalonyl-[acyl-carrier-protein] C-acyltransferase (decarboxylating) | 3-methylbutanoyl-ACP,isovaleryl-ACP + H+ + Malonyl-[acyl-carrier protein] → 5-methyl-3-oxo-hexanoyl-ACP + acyl carrier protein + CO2 | cytosol | 2.3.1.41 | SA19_RS19250 and SA19_RS19270 | -
3OAR5M6: 5-methyl-3-oxo-hexanoyl-ACPNADP+ oxidoreductase | 5-methyl-3-oxo-hexanoyl-ACP + H+ + NADPH ⇌ 5-methyl-3-hydroxy-hexanoyl-ACP + NADP+ | cytosol | 1.1.1.100 | SA19_RS19260 | -
3HAD5M6: 5-methyl-3-hydroxy-hexanoyl-ACP hydro-lyase | 5-methyl-3-hydroxy-hexanoyl-ACP → 5-methyl-trans-hex-2-enoyl-ACP + H2O | cytosol | 4.2.1.59 | - | -
EAR5M6x: 5-methyl-trans-hex-2-enoyl-ACPNAD+ oxidoreductase (A-specific) | 5-methyl-trans-hex-2-enoyl-ACP + H+ + NADH → 5-methyl-hexanoyl-ACP + NAD+ | cytosol | 1.3.1.9 | SA19_RS17325 | -
3OAS5M6: 5-methyl-hexanoyl-ACPmalonyl-[acyl-carrier-protein] C-acyltransferase (decarboxylating) | 5-methyl-hexanoyl-ACP + H+ + Malonyl-[acyl-carrier protein] → 7-methyl-3-oxo-octanoyl-ACP + acyl carrier protein + CO2 | cytosol | 2.3.1.41 | SA19_RS19270 and SA19_RS19250 | -
3OAR7M8: 7-methyl-3-oxo-octanoyl-ACPNADP+ oxidoreductase | 7-methyl-3-oxo-octanoyl-ACP + H+ + NADPH ⇌ 7-methyl-3-hydroxy-octanoyl-ACP + NADP+ | cytosol | 1.1.1.100 | SA19_RS19260 | -
3HAD7M8: 7-methyl-3-hydroxy-octanoyl-ACP hydro-lyase | 7-methyl-3-hydroxy-octanoyl-ACP → 7-methyl-trans-oct-2-enoyl-ACP + H2O | cytosol | 4.2.1.59 | - | -
EAR7M8x: 7-methyl-trans-oct-2-enoyl-ACPNAD+ oxidoreductase (A-specific) | 7-methyl-trans-oct-2-enoyl-ACP + H+ + NADH → 7-methyl-octanoyl-ACP + NAD+ | cytosol | 1.3.1.9 | SA19_RS17325 | -
3OAS7M8: 7-methyl-octanoyl-ACPmalonyl-[acyl-carrier-protein] C-acyltransferase (decarboxylating) | 7-methyl-octanoyl-ACP + H+ + Malonyl-[acyl-carrier protein] → 9-methyl-3-oxo-decanoyl-ACP + acyl carrier protein + CO2 | cytosol | 2.3.1.41 | SA19_RS19250 and SA19_RS19270 | -
3OAR9M10: 9-methyl-3-oxo-decanoyl-ACPNADP+ oxidoreductase | 9-methyl-3-oxo-decanoyl-ACP + H+ + NADPH ⇌ 9-methyl-3-hydroxy-decanoyl-ACP + NADP+ | cytosol | 1.1.1.100 | SA19_RS19260 | -
3HAD9M10: 9-methyl-3-hydroxy-decanoyl-ACP hydro-lyase | 9-methyl-3-hydroxy-decanoyl-ACP → 9-methyl-trans-dec-2-enoyl-ACP + H2O | cytosol | 4.2.1.59 | - | -
EAR9M10x: 9-methyl-trans-dec-2-enoyl-ACPNAD+ oxidoreductase (A-specific) | 9-methyl-trans-dec-2-enoyl-ACP + H+ + NADH → 9-methyl-decanoyl-ACP + NAD+ | cytosol | 1.3.1.9 | SA19_RS17325 | -
3OAS9M10: 9-methyl-decanoyl-ACPmalonyl-[acyl-carrier-protein] C-acyltransferase (decarboxylating) | 9-methyl-decanoyl-ACP + H+ + Malonyl-[acyl-carrier protein] → 11-methyl-3-oxo-dodecanoyl-ACP + acyl carrier protein + CO2 | cytosol | 2.3.1.41 | SA19_RS19270 and SA19_RS19250 | -
3OAR11M12: 11-methyl-3-oxo-dodecanoyl-ACPNADP+ oxidoreductase | 11-methyl-3-oxo-dodecanoyl-ACP + H+ + NADPH ⇌ 11-methyl-3-hydroxy-dodecanoyl-ACP + NADP+ | cytosol | 1.1.1.100 | SA19_RS19260 | -
3HAD11M12: 11-methyl-3-hydroxy-dodecanoyl-ACP hydro-lyase | 11-methyl-3-hydroxy-dodecanoyl-ACP → 11-methyl-trans-dodec-2-enoyl-ACP + H2O | cytosol | 4.2.1.59 | - | -
EAR11M12x: 11-methyl-trans-dodec-2-enoyl-ACPNAD+ oxidoreductase (A-specific) | 11-methyl-trans-dodec-2-enoyl-ACP + H+ + NADH → 11-methyl-dodecanoyl-ACP + NAD+ | cytosol | 1.3.1.9 | SA19_RS17325 | -
3OAS11M12: 11-methyl-dodecanoyl-ACPmalonyl-[acyl-carrier-protein] C-acyltransferase (decarboxylating) | 11-methyl-dodecanoyl-ACP + H+ + Malonyl-[acyl-carrier protein] → 13-methyl-3-oxo-tetra-decanoyl-ACP + acyl carrier protein + CO2 | cytosol | 2.3.1.41 | SA19_RS19270 and SA19_RS19250 | -
3OAR13M14: 13-methyl-3-oxo-tetra-decanoyl-ACPNADP+ oxidoreductase | 13-methyl-3-oxo-tetra-decanoyl-ACP + H+ + NADPH ⇌ 13-methyl-3-hydroxy-tetra-decanoyl-ACP + NADP+ | cytosol | 1.1.1.100 | SA19_RS19260 | -
3HAD13M14: 13-methyl-3-hydroxy-tetra-decanoyl-ACP hydro-lyase | 13-methyl-3-hydroxy-tetra-decanoyl-ACP → 13-methyl-trans-tetra-dec-2-enoyl-ACP + H2O | cytosol | 4.2.1.59 | - | -
EAR13M14x: 13-methyl-trans-tetra-dec-2-enoyl-ACPNAD+ oxidoreductase (A-specific) | 13-methyl-trans-tetra-dec-2-enoyl-ACP + H+ + NADH → 13-methyl-tetra-decanoyl-ACP + NAD+ | cytosol | 1.3.1.9 | SA19_RS17325 | -
3OAS13M14: 13-methyl-tetra-decanoyl-ACPmalonyl-[acyl-carrier-protein] C-acyltransferase (decarboxylating) | 13-methyl-tetra-decanoyl-ACP + H+ + Malonyl-[acyl-carrier protein] → 15-methyl-3-oxo-hexa-decanoyl-ACP + acyl carrier protein + CO2 | cytosol | 2.3.1.41 | SA19_RS19250 and SA19_RS19270 | -
3OAR15M16: 15-methyl-3-oxo-hexa-decanoyl-ACPNADP+ oxidoreductase | 15-methyl-3-oxo-hexa-decanoyl-ACP + H+ + NADPH ⇌ 15-methyl-3-hydroxy-hexa-decanoyl-ACP + NADP+ | cytosol | 1.1.1.100 | SA19_RS19260 | -
3HAD15M16: 15-methyl-3-hydroxy-hexa-decanoyl-ACP hydro-lyase | 15-methyl-3-hydroxy-hexa-decanoyl-ACP → 15-methyl-trans-hexa-dec-2-enoyl-ACP + H2O | cytosol | 4.2.1.59 | - | -
EAR15M16x: 15-methyl-trans-hexa-dec-2-enoyl-ACPNAD+ oxidoreductase (A-specific) | 15-methyl-trans-hexa-dec-2-enoyl-ACP + H+ + NADH → 15-methyl-hexa-decanoyl-ACP + NAD+ | cytosol | 1.3.1.9 | SA19_RS17325 | -
3OAS4M3O6: 4-methyl-3-oxo-hexanoyl-ACPmalonyl-[acyl-carrier-protein] C-acyltransferase (decarboxylating) | 2-methylbutanoyl-ACP,2-methylbutyryl-ACP + H+ + Malonyl-[acyl-carrier protein] → 4-methyl-3-oxo-hexanoyl-ACP + acyl carrier protein + CO2 | cytosol | 2.3.1.41 | SA19_RS19250 and SA19_RS19270 | -
3OAR4M6: 4-methyl-3-oxo-hexanoyl-ACPNADP+ oxidoreductase | 4-methyl-3-oxo-hexanoyl-ACP + H+ + NADPH ⇌ 4-methyl-3-hydroxy-hexanoyl-ACP + NADP+ | cytosol | 1.1.1.100 | SA19_RS19260 | -
3HAD4M6: 4-methyl-3-hydroxy-hexanoyl-ACP hydro-lyase | 4-methyl-3-hydroxy-hexanoyl-ACP → 4-methyl-trans-hex-2-enoyl-ACP + H2O | cytosol | 4.2.1.59 | - | -
EAR4M6x: 4-methyl-trans-hex-2-enoyl-ACPNAD+ oxidoreductase (A-specific) | 4-methyl-trans-hex-2-enoyl-ACP + H+ + NADH → 4-methyl-hexanoyl-ACP + NAD+ | cytosol | 1.3.1.9 | SA19_RS17325 | -
3OAS4M6: 4-methyl-hexanoyl-ACPmalonyl-[acyl-carrier-protein] C-acyltransferase (decarboxylating) | 4-methyl-hexanoyl-ACP + H+ + Malonyl-[acyl-carrier protein] → 6-methyl-3-oxo-octanoyl-ACP + acyl carrier protein + CO2 | cytosol | 2.3.1.41 | SA19_RS19250 and SA19_RS19270 | -
3OAR6M8: 6-methyl-3-oxo-octanoyl-ACPNADP+ oxidoreductase | 6-methyl-3-oxo-octanoyl-ACP + H+ + NADPH ⇌ 6-methyl-3-hydroxy-octanoyl-ACP + NADP+ | cytosol | 1.1.1.100 | SA19_RS19260 | -
3HAD6M8: 6-methyl-3-hydroxy-octanoyl-ACP hydro-lyase | 6-methyl-3-hydroxy-octanoyl-ACP → 6-methyl-trans-oct-2-enoyl-ACP + H2O | cytosol | 4.2.1.59 | - | -
EAR6M8x: 6-methyl-trans-oct-2-enoyl-ACPNAD+ oxidoreductase (A-specific) | 6-methyl-trans-oct-2-enoyl-ACP + H+ + NADH → 6-methyl-octanoyl-ACP + NAD+ | cytosol | 1.3.1.9 | SA19_RS17325 | -
3OAS6M8: 6-methyl-octanoyl-ACPmalonyl-[acyl-carrier-protein] C-acyltransferase (decarboxylating) | 6-methyl-octanoyl-ACP + H+ + Malonyl-[acyl-carrier protein] → 8-methyl-3-oxo-decanoyl-ACP + acyl carrier protein + CO2 | cytosol | 2.3.1.41 | SA19_RS19250 and SA19_RS19270 | -
3OAR8M10: 8-methyl-3-oxo-decanoyl-ACPNADP+ oxidoreductase | 8-methyl-3-oxo-decanoyl-ACP + H+ + NADPH ⇌ 8-methyl-3-hydroxy-decanoyl-ACP + NADP+ | cytosol | 1.1.1.100 | SA19_RS19260 | -
3HAD8M10: 8-methyl-3-hydroxy-decanoyl-ACP hydro-lyase | 8-methyl-3-hydroxy-decanoyl-ACP → 8-methyl-trans-dec-2-enoyl-ACP + H2O | cytosol | 4.2.1.59 | - | -
EAR8M10x: 8-methyl-trans-dec-2-enoyl-ACPNAD+ oxidoreductase (A-specific) | 8-methyl-trans-dec-2-enoyl-ACP + H+ + NADH → 8-methyl-decanoyl-ACP + NAD+ | cytosol | 1.3.1.9 | SA19_RS17325 | -
3OAS8M10: 8-methyl-decanoyl-ACPmalonyl-[acyl-carrier-protein] C-acyltransferase (decarboxylating) | 8-methyl-decanoyl-ACP + H+ + Malonyl-[acyl-carrier protein] → 10-methyl-3-oxo-dodecanoyl-ACP + acyl carrier protein + CO2 | cytosol | 2.3.1.41 | SA19_RS19270 and SA19_RS19250 | -
3OAR10M12: 10-methyl-3-oxo-dodecanoyl-ACPNADP+ oxidoreductase | 10-methyl-3-oxo-dodecanoyl-ACP + H+ + NADPH ⇌ 10-methyl-3-hydroxy-dodecanoyl-ACP + NADP+ | cytosol | 1.1.1.100 | SA19_RS19260 | -
3HAD10M12: 10-methyl-3-hydroxy-dodecanoyl-ACP hydro-lyase | 10-methyl-3-hydroxy-dodecanoyl-ACP → 10-methyl-trans-dodec-2-enoyl-ACP + H2O | cytosol | 4.2.1.59 | - | -
EAR10M12x: 10-methyl-trans-dodec-2-enoyl-ACPNAD+ oxidoreductase (A-specific) | 10-methyl-trans-dodec-2-enoyl-ACP + H+ + NADH → 10-methyl-dodecanoyl-ACP + NAD+ | cytosol | 1.3.1.9 | SA19_RS17325 | -
3OAS10M12: 10-methyl-dodecanoyl-ACPmalonyl-[acyl-carrier-protein] C-acyltransferase (decarboxylating) | 10-methyl-dodecanoyl-ACP + H+ + Malonyl-[acyl-carrier protein] → 12-methyl-3-oxo-tetra-decanoyl-ACP + acyl carrier protein + CO2 | cytosol | 2.3.1.41 | SA19_RS19270 and SA19_RS19250 | -
3OAR12M14: 12-methyl-3-oxo-tetra-decanoyl-ACPNADP+ oxidoreductase | 12-methyl-3-oxo-tetra-decanoyl-ACP + H+ + NADPH ⇌ 12-methyl-3-hydroxy-tetra-decanoyl-ACP + NADP+ | cytosol | 1.1.1.100 | SA19_RS19260 | -
3HAD12M14: 12-methyl-3-hydroxy-tetra-decanoyl-ACP hydro-lyase | 12-methyl-3-hydroxy-tetra-decanoyl-ACP → 12-methyl-trans-tetra-dec-2-enoyl-ACP + H2O | cytosol | 4.2.1.59 | - | -
EAR12M14x: 12-methyl-trans-tetra-dec-2-enoyl-ACPNAD+ oxidoreductase (A-specific) | 12-methyl-trans-tetra-dec-2-enoyl-ACP + H+ + NADH → 12-methyl-tetra-decanoyl-ACP + NAD+ | cytosol | 1.3.1.9 | SA19_RS17325 | -
3OAS12M14: 12-methyl-tetra-decanoyl-ACPmalonyl-[acyl-carrier-protein] C-acyltransferase (decarboxylating) | 12-methyl-tetra-decanoyl-ACP + H+ + Malonyl-[acyl-carrier protein] → 14-methyl-3-oxo-hexa-decanoyl-ACP + acyl carrier protein + CO2 | cytosol | 2.3.1.41 | SA19_RS19270 and SA19_RS19250 | -
3OAR14M16: 14-methyl-3-oxo-hexa-decanoyl-ACPNADP+ oxidoreductase | 14-methyl-3-oxo-hexa-decanoyl-ACP + H+ + NADPH ⇌ 14-methyl-3-hydroxy-hexa-decanoyl-ACP + NADP+ | cytosol | 1.1.1.100 | SA19_RS19260 | -
3HAD14M16: 14-methyl-3-hydroxy-hexa-decanoyl-ACP hydro-lyase | 14-methyl-3-hydroxy-hexa-decanoyl-ACP → 14-methyl-trans-hexa-dec-2-enoyl-ACP + H2O | cytosol | 4.2.1.59 | - | -
EAR14M16x: 14-methyl-trans-hexa-dec-2-enoyl-ACPNAD+ oxidoreductase (A-specific) | 14-methyl-trans-hexa-dec-2-enoyl-ACP + H+ + NADH → 14-methyl-hexa-decanoyl-ACP + NAD+ | cytosol | 1.3.1.9 | SA19_RS17325 | -
EAR10M11x: 10-methyl-trans-undec-2-enoyl-ACPNAD+ oxidoreductase (A-specific) | 10-methyl-trans-undec-2-enoyl-ACP + H+ + NADH → 10-methyl-undecanoyl-ACP + NAD+ | cytosol | 1.3.1.9 | SA19_RS17325 | -
3OAS10M11: 10-methyl-undecanoyl-ACPmalonyl-[acyl-carrier-protein] C-acyltransferase (decarboxylating) | 10-methyl-undecanoyl-ACP + H+ + Malonyl-[acyl-carrier protein] → 12-methyl-3-oxo-tridecanoyl-ACP + acyl carrier protein + CO2 | cytosol | 2.3.1.41 | SA19_RS19250 and SA19_RS19270 | -
3OAR12M13: 12-methyl-3-oxo-tridecanoyl-ACPNADP+ oxidoreductase | 12-methyl-3-oxo-tridecanoyl-ACP + H+ + NADPH ⇌ 12-methyl-3-hydroxy-tridecanoyl-ACP + NADP+ | cytosol | 1.1.1.100 | SA19_RS19260 | -
EAR12M13x: 12-methyl-trans-tridec-2-enoyl-ACPNAD+ oxidoreductase (A-specific) | 12-methyl-trans-tridec-2-enoyl-ACP + H+ + NADH → 12-methyl-tridecanoyl-ACP + NAD+ | cytosol | 1.3.1.9 | SA19_RS17325 | -
3OAS12M13: 12-methyl-tridecanoyl-ACPmalonyl-[acyl-carrier-protein] C-acyltransferase (decarboxylating) | 12-methyl-tridecanoyl-ACP + H+ + Malonyl-[acyl-carrier protein] → 14-methyl-3-oxo-pentadecanoyl-ACP + acyl carrier protein + CO2 | cytosol | 2.3.1.41 | SA19_RS19270 and SA19_RS19250 | -
3OAR14M15: 14-methyl-3-oxo-pentadecanoyl-ACPNADP+ oxidoreductase | 14-methyl-3-oxo-pentadecanoyl-ACP + H+ + NADPH ⇌ 14-methyl-3-hydroxy-pentadecanoyl-ACP + NADP+ | cytosol | 1.1.1.100 | SA19_RS19260 | -
EAR14M15x: 14-methyl-trans-pentadec-2-enoyl-ACPNAD+ oxidoreductase (A-specific) | 14-methyl-trans-pentadec-2-enoyl-ACP + H+ + NADH → 14-methyl-pentadecanoyl-ACP + NAD+ | cytosol | 1.3.1.9 | SA19_RS17325 | -
EAR4M5x: 4-methyl-trans-pent-2-enoyl-ACPNAD+ oxidoreductase (A-specific) | 4-methyl-trans-pent-2-enoyl-ACP + H+ + NADH → 4-methyl-pentanoyl-ACP + NAD+ | cytosol | 1.3.1.9 | SA19_RS17325 | -
3OAS4M5: 4-methyl-pentanoyl-ACPmalonyl-[acyl-carrier-protein] C-acyltransferase (decarboxylating) | 4-methyl-pentanoyl-ACP + H+ + Malonyl-[acyl-carrier protein] → 6-methyl-3-oxo-heptanoyl-ACP + acyl carrier protein + CO2 | cytosol | 2.3.1.41 | SA19_RS19270 and SA19_RS19250 | -
3OAR6M7: 6-methyl-3-oxo-heptanoyl-ACPNADP+ oxidoreductase | 6-methyl-3-oxo-heptanoyl-ACP + H+ + NADPH ⇌ 6-methyl-3-hydroxy-heptanoyl-ACP + NADP+ | cytosol | 1.1.1.100 | SA19_RS19260 | -
EAR6M7x: 6-methyl-trans-hept-2-enoyl-ACPNAD+ oxidoreductase (A-specific) | 6-methyl-trans-hept-2-enoyl-ACP + H+ + NADH → 6-methyl-heptanoyl-ACP + NAD+ | cytosol | 1.3.1.9 | SA19_RS17325 | -
3OAS6M7: 6-methyl-heptanoyl-ACPmalonyl-[acyl-carrier-protein] C-acyltransferase (decarboxylating) | 6-methyl-heptanoyl-ACP + H+ + Malonyl-[acyl-carrier protein] → 8-methyl-3-oxo-nonanoyl-ACP + acyl carrier protein + CO2 | cytosol | 2.3.1.41 | SA19_RS19270 and SA19_RS19250 | -
3OAR8M9: 8-methyl-3-oxo-nonanoyl-ACPNADP+ oxidoreductase | 8-methyl-3-oxo-nonanoyl-ACP + H+ + NADPH ⇌ 8-methyl-3-hydroxy-nonanoyl-ACP + NADP+ | cytosol | 1.1.1.100 | SA19_RS19260 | -
EAR8M9x: 8-methyl-trans-non-2-enoyl-ACPNAD+ oxidoreductase (A-specific) | 8-methyl-trans-non-2-enoyl-ACP + H+ + NADH → 8-methyl-nonanoyl-ACP + NAD+ | cytosol | 1.3.1.9 | SA19_RS17325 | -
3OAS8M9: 8-methyl-nonanoyl-ACPmalonyl-[acyl-carrier-protein] C-acyltransferase (decarboxylating) | 8-methyl-nonanoyl-ACP + H+ + Malonyl-[acyl-carrier protein] → 10-methyl-3-oxo-undecanoyl-ACP + acyl carrier protein + CO2 | cytosol | 2.3.1.41 | SA19_RS19270 and SA19_RS19250 | -
3OAR10M11: 10-methyl-3-oxo-undecanoyl-ACPNADP+ oxidoreductase | 10-methyl-3-oxo-undecanoyl-ACP + H+ + NADPH ⇌ 10-methyl-3-hydroxy-undecanoyl-ACP + NADP+ | cytosol | 1.1.1.100 | SA19_RS19260 | -
ECOAH12: 3-hydroxyacyl-CoA dehydratase (3-hydroxyisobutyryl-CoA) | 2-Methylprop-2-enoyl-CoA + H2O → (S)-3-Hydroxyisobutyryl-CoA | cytosol | 4.2.1.17 | SA19_RS24380 or SA19_RS20920 | -
ECOAH9: 2-Methylprop-2-enoyl-CoA (2-Methylbut-2-enoyl-CoA) | 2-methylcrotonoyl-CoA(4-) + H2O ⇌ (2S,3S)-3-hydroxy-2-methylbutanoyl-CoA(4-) | cytosol | 4.2.1.17 | SA19_RS20920 or SA19_RS24380 | -
HACD9: 3-hydroxyacyl-CoA dehydrogenase (2-Methylacetoacetyl-CoA) | (2S,3S)-3-hydroxy-2-methylbutanoyl-CoA(4-) + NAD+ ⇌ 2-methylacetoacetyl-CoA(4-) + H+ + NADH | cytosol | 1.1.1.35 | (unknown gene and (SA19_RS24380 or SA19_RS20920)) or (SA19_RS20920 or SA19_RS24380) | -
FACOAL140i: Fatty-Acid- Coenzyme A Ligase (Tetradecanoate) | ATP + CoA + tetradecanoate (n-C14:0) → AMP + Diphosphate + Tetradecanoyl-CoA (n-C14:0CoA) | cytosol | 6.2.1.3 | WP_001532413.1 or SA19_RS12095 | -
FACOAL160i: C160 Fatty Acid Activation | ATP + CoA + Hexadecanoate (n-C16:0) → AMP + Palmitoyl-CoA (n-C16:0CoA) + Diphosphate | cytosol | 6.2.1.3 | SA19_RS12095 or WP_001532413.1 | -
FACOAL161: Fatty-Acid- Coenzyme A Ligase (Hexadecenoate) | ATP + CoA + Hexadecenoate (n-C16:1) ⇌ AMP + Hexadecenoyl-CoA (n-C16:1CoA) + Diphosphate | cytosol | - | SA19_RS12095 or WP_001532413.1 | -
FACOAL180i: C180 Fatty Acid Activation | ATP + CoA + octadecanoate (n-C18:0) → AMP + Diphosphate + Stearoyl-CoA (n-C18:0CoA) | cytosol | 6.2.1.3 | SA19_RS12095 or WP_001532413.1 | -
FACOAL181i: C181 Fatty Acid Activation | ATP + CoA + octadecenoate (n-C18:1) → AMP + Octadecenoyl-CoA (n-C18:1CoA) + Diphosphate | cytosol | 6.2.1.3 | SA19_RS12095 or WP_001532413.1 | -
FACOALAI15: fatty-acid--CoA ligase (ANTEISO15) | ATP + CoA + Fatty acid (Anteiso-C15:0) ⇌ fa4coa,Anteiso-C15:0 CoA Anteisopentadecanoyl-CoA + AMP + Diphosphate | cytosol | 6.2.1.3 | SA19_RS12095 or WP_001532413.1 | -
FACOALAI17: fatty-acid--CoA ligase (ANTEISO17) | ATP + CoA + Fatty acid (Anteiso-C17:0) ⇌ fa12coa,Anteiso-C17:0 CoA Anteisoheptadecanoyl-CoA + AMP + Diphosphate | cytosol | 6.2.1.3 | WP_001532413.1 or SA19_RS12095 | -
FACOALI14: fatty-acid--CoA ligase (ISO14) | ATP + CoA + Fatty acid (Iso-C14:0) ⇌ AMP + fa1coa,Iso-C14:0 CoA Isotetradecanoyl-CoA + Diphosphate | cytosol | 6.2.1.3 | SA19_RS12095 or WP_001532413.1 | -
FACOALI15: fatty-acid--CoA ligase (ISO15) | ATP + CoA + Fatty acid (Iso-C15:0) ⇌ AMP + fa3coa,Iso-C15:0 CoA Isopentadecanoyl-CoA + Diphosphate | cytosol | 6.2.1.3 | WP_001532413.1 or SA19_RS12095 | -
FACOALI16: fatty-acid--CoA ligase (ISO16) | ATP + CoA + Fatty acid (iso-C16:0) ⇌ AMP + fa6coa,Iso-C16:0 CoA Isohexadecanoyl-CoA + Diphosphate | cytosol | 6.2.1.3 | SA19_RS12095 or WP_001532413.1 | -
FACOALI17: fatty-acid--CoA ligase (ISO17) | ATP + CoA + Fatty acid (Iso-C17:0) ⇌ AMP + fa11coa, Iso-C17:0 CoA Isoheptadecanoyl-CoA + Diphosphate | cytosol | 6.2.1.3 | SA19_RS12095 or WP_001532413.1 | -
HACD1: 3-hydroxyacyl-CoA dehydrogenase (acetoacetyl-CoA) | Acetoacetyl-CoA + H+ + NADH ⇌ (S)-3-hydroxybutanoyl-CoA(4-) + NAD+ | cytosol | 1.1.1.35 | (unknown gene and (SA19_RS20920 or SA19_RS24380)) or (SA19_RS24380 or SA19_RS20920) | -
ECOAH1: 3-hydroxyacyl-CoA dehydratase (3-hydroxybutanoyl-CoA) | (S)-3-hydroxybutanoyl-CoA(4-) ⇌ crotonoyl-CoA(4-) + H2O | cytosol | 4.2.1.17 | SA19_RS24380 or SA19_RS20920 | -
HACD2: 3-hydroxyacyl-CoA dehydrogenase (3-oxohexanoyl-CoA) | 3-Oxohexanoyl-CoA + H+ + NADH ⇌ (S)-3-Hydroxyhexanoyl-CoA + NAD+ | cytosol | 1.1.1.35 | (unknown gene and (SA19_RS24380 or SA19_RS20920)) or (SA19_RS24380 or SA19_RS20920) | -
HACD3: 3-hydroxyacyl-CoA dehydrogenase (3-oxooctanoyl-CoA) | 3-Oxooctanoyl-CoA + H+ + NADH ⇌ (S)-3-Hydroxyoctanoyl-CoA + NAD+ | cytosol | 1.1.1.35 | ((SA19_RS20920 or SA19_RS24380) and unknown gene) or (SA19_RS24380 or SA19_RS20920) | -
ECOAH3: 3-hydroxyacyl-CoA dehydratase (3-hydroxyoctanoyl-CoA) | (S)-3-Hydroxyoctanoyl-CoA ⇌ H2O + trans-Oct-2-enoyl-CoA | cytosol | 4.2.1.17 | SA19_RS24380 or SA19_RS20920 | -
HACD4: 3-hydroxyacyl-CoA dehydrogenase (3-oxodecanoyl-CoA) | 3-Oxodecanoyl-CoA + H+ + NADH ⇌ (S)-3-Hydroxydecanoyl-CoA + NAD+ | cytosol | 1.1.1.35 | ((SA19_RS20920 or SA19_RS24380) and unknown gene) or (SA19_RS20920 or SA19_RS24380) | -
ECOAH4: 3-hydroxyacyl-CoA dehydratase (3-hydroxydecanoyl-CoA) | (S)-3-Hydroxydecanoyl-CoA ⇌ trans-Dec-2-enoyl-CoA + H2O | cytosol | 4.2.1.17 | SA19_RS20920 or SA19_RS24380 | -
HACD5: 3-hydroxyacyl-CoA dehydrogenase (3-oxododecanoyl-CoA) | 3-Oxododecanoyl-CoA + H+ + NADH ⇌ (S)-3-Hydroxydodecanoyl-CoA + NAD+ | cytosol | 1.1.1.35 | (unknown gene and (SA19_RS20920 or SA19_RS24380)) or (SA19_RS24380 or SA19_RS20920) | -
ECOAH5: 3-hydroxyacyl-CoA dehydratase (3-hydroxydodecanoyl-CoA) | (S)-3-Hydroxydodecanoyl-CoA ⇌ trans-Dodec-2-enoyl-CoA + H2O | cytosol | 4.2.1.17 | SA19_RS24380 or SA19_RS20920 | -
HACD6: 3-hydroxyacyl-CoA dehydrogenase (3-oxotetradecanoyl-CoA) | 3-Oxotetradecanoyl-CoA + H+ + NADH ⇌ (S)-3-Hydroxytetradecanoyl-CoA + NAD+ | cytosol | 1.1.1.35 | (unknown gene and (SA19_RS24380 or SA19_RS20920)) or (SA19_RS24380 or SA19_RS20920) | -
ECOAH6: 3-hydroxyacyl-CoA dehydratase (3-hydroxytetradecanoyl-CoA) | (S)-3-Hydroxytetradecanoyl-CoA ⇌ H2O + trans-Tetradec-2-enoyl-CoA | cytosol | 4.2.1.17 | SA19_RS24380 or SA19_RS20920 | -
HACD7: 3-hydroxyacyl-CoA dehydrogenase (3-oxohexadecanoyl-CoA) | 3-oxopalmitoyl-CoA(4-) + H+ + NADH ⇌ (S)-3-Hydroxyhexadecanoyl-CoA + NAD+ | cytosol | 1.1.1.35 | (unknown gene and (SA19_RS20920 or SA19_RS24380)) or (SA19_RS20920 or SA19_RS24380) | -
ECOAH7: 3-hydroxyacyl-CoA dehydratase (3-hydroxyhexadecanoyl-CoA) | (S)-3-Hydroxyhexadecanoyl-CoA ⇌ H2O + trans-Hexadec-2-enoyl-CoA | cytosol | 4.2.1.17 | SA19_RS24380 or SA19_RS20920 | -
HADPCOADH3: 3-hydroxyadipyl-CoA dehydrogenase (NADH) | (3S)-3-Hydroxyadipyl-CoA + NAD+ → H+ + NADH + 3-Oxoadipyl-CoA | cytosol | 1.1.1.35 | (unknown gene and (SA19_RS24380 or SA19_RS20920)) or (SA19_RS24380 or SA19_RS20920) | -
KAS14: beta-ketoacyl-ACP synthase | Acetyl-ACP + H+ + Malonyl-[acyl-carrier protein] → acyl carrier protein + Acetoacetyl-ACP + CO2 | cytosol | 2.3.1.41 | (SA19_RS19250 and SA19_RS19270) or SA19_RS20870 | -
3OAR40: 3-oxoacyl-[acyl-carrier-protein] reductase (n-C4:0) | Acetoacetyl-ACP + H+ + NADPH ⇌ (3R)-3-Hydroxyacyl-[acyl-carrier protein] + NADP+ | cytosol | 1.1.1.100 | SA19_RS19260 | -
3HAD40: 3-hydroxyacyl-[acyl-carrier-protein] dehydratase (n-C4:0) | (3R)-3-Hydroxyacyl-[acyl-carrier protein] → But-2-enoyl-[acyl-carrier protein] + H2O | cytosol | 4.2.1.59 | - | -
EAR40x: enoyl-[acyl-carrier-protein] reductase (NADH) (n-C4:0) | But-2-enoyl-[acyl-carrier protein] + H+ + NADH → Butyryl-ACP (n-C4:0ACP) + NAD+ | cytosol | 1.3.1.9 | SA19_RS17325 | -
3OAS60: 3-oxoacyl-[acyl-carrier-protein] synthase (n-C6:0) | Butyryl-ACP (n-C4:0ACP) + H+ + Malonyl-[acyl-carrier protein] → 3-Oxohexanoyl-[acyl-carrier protein] + acyl carrier protein + CO2 | cytosol | 2.3.1.41 | (SA19_RS19270 and SA19_RS19250) or SA19_RS20870 | -
3OAR60: 3-oxoacyl-[acyl-carrier-protein] reductase (n-C6:0) | 3-Oxohexanoyl-[acyl-carrier protein] + H+ + NADPH ⇌ (R)-3-Hydroxyhexanoyl-[acyl-carrier protein] + NADP+ | cytosol | 1.1.1.100 | SA19_RS19260 | -
3HAD60: 3-hydroxyacyl-[acyl-carrier-protein] dehydratase (n-C6:0) | (R)-3-Hydroxyhexanoyl-[acyl-carrier protein] → H2O + trans-Hex-2-enoyl-[acyl-carrier protein] | cytosol | 4.2.1.59 | - | -
EAR60x: enoyl-[acyl-carrier-protein] reductase (NADH) (n-C6:0) | H+ + NADH + trans-Hex-2-enoyl-[acyl-carrier protein] → Hexanoyl-ACP (n-C6:0ACP) + NAD+ | cytosol | 1.3.1.9 | SA19_RS17325 | -
3OAS80: 3-oxoacyl-[acyl-carrier-protein] synthase (n-C8:0) | H+ + Hexanoyl-ACP (n-C6:0ACP) + Malonyl-[acyl-carrier protein] → 3-Oxooctanoyl-[acyl-carrier protein] + acyl carrier protein + CO2 | cytosol | 2.3.1.41 | (SA19_RS19250 and SA19_RS19270) or SA19_RS20870 | -
3OAR80: 3-oxoacyl-[acyl-carrier-protein] reductase (n-C8:0) | 3-Oxooctanoyl-[acyl-carrier protein] + H+ + NADPH ⇌ (R)-3-Hydroxyoctanoyl-[acyl-carrier protein] + NADP+ | cytosol | 1.1.1.100 | SA19_RS19260 | -
3HAD80: 3-hydroxyacyl-[acyl-carrier-protein] dehydratase (n-C8:0) | (R)-3-Hydroxyoctanoyl-[acyl-carrier protein] → H2O + trans-Oct-2-enoyl-[acyl-carrier protein] | cytosol | 4.2.1.59 | - | -
EAR80x: enoyl-[acyl-carrier-protein] reductase (NADH) (n-C8:0) | H+ + NADH + trans-Oct-2-enoyl-[acyl-carrier protein] → NAD+ + Octanoyl-ACP (n-C8:0ACP) | cytosol | 1.3.1.9 | SA19_RS17325 | -
3OAS100: 3-oxoacyl-[acyl-carrier-protein] synthase (n-C10:0) | H+ + Malonyl-[acyl-carrier protein] + Octanoyl-ACP (n-C8:0ACP) → 3-Oxodecanoyl-[acyl-carrier protein] + acyl carrier protein + CO2 | cytosol | 2.3.1.41 | (SA19_RS19270 and SA19_RS19250) or SA19_RS20870 | -
3OAR100: 3-oxoacyl-[acyl-carrier-protein] reductase (n-C10:0) | 3-Oxodecanoyl-[acyl-carrier protein] + H+ + NADPH ⇌ (R)-3-Hydroxydecanoyl-[acyl-carrier protein] + NADP+ | cytosol | 1.1.1.100 | SA19_RS19260 | -
3HAD100: 3-hydroxyacyl-[acyl-carrier-protein] dehydratase (n-C10:0) | (R)-3-Hydroxydecanoyl-[acyl-carrier protein] → H2O + trans-Dec-2-enoyl-[acyl-carrier protein] | cytosol | 4.2.1.59 | - | -
EAR100x: enoyl-[acyl-carrier-protein] reductase (NADH) (n-C10:0) | H+ + NADH + trans-Dec-2-enoyl-[acyl-carrier protein] → Decanoyl-ACP (n-C10:0ACP) + NAD+ | cytosol | 1.3.1.9 | SA19_RS17325 | -
3OAS120: 3-oxoacyl-[acyl-carrier-protein] synthase (n-C12:0) | Decanoyl-ACP (n-C10:0ACP) + H+ + Malonyl-[acyl-carrier protein] → 3-Oxododecanoyl-[acyl-carrier protein] + acyl carrier protein + CO2 | cytosol | 2.3.1.41 | (SA19_RS19250 and SA19_RS19270) or SA19_RS20870 | -
3OAR120: 3-oxoacyl-[acyl-carrier-protein] reductase (n-C12:0) | 3-Oxododecanoyl-[acyl-carrier protein] + H+ + NADPH ⇌ (R)-3-Hydroxydodecanoyl-[acyl-carrier protein] + NADP+ | cytosol | 1.1.1.100 | SA19_RS19260 | -
3HAD120: 3-hydroxyacyl-[acyl-carrier-protein] dehydratase (n-C12:0) | (R)-3-Hydroxydodecanoyl-[acyl-carrier protein] → H2O + trans-Dodec-2-enoyl-[acyl-carrier protein] | cytosol | 4.2.1.59 | - | -
EAR120x: enoyl-[acyl-carrier-protein] reductase (NADH) (n-C12:0) | H+ + NADH + trans-Dodec-2-enoyl-[acyl-carrier protein] → Dodecanoyl-ACP (n-C12:0ACP) + NAD+ | cytosol | 1.3.1.9 | SA19_RS17325 | -
3OAS140: 3-oxoacyl-[acyl-carrier-protein] synthase (n-C14:0) | Dodecanoyl-ACP (n-C12:0ACP) + H+ + Malonyl-[acyl-carrier protein] → 3-Oxotetradecanoyl-[acyl-carrier protein] + acyl carrier protein + CO2 | cytosol | 2.3.1.41 | (SA19_RS19270 and SA19_RS19250) or SA19_RS20870 | -
3OAR140: 3-oxoacyl-[acyl-carrier-protein] reductase (n-C14:0) | 3-Oxotetradecanoyl-[acyl-carrier protein] + H+ + NADPH ⇌ (R)-3-Hydroxytetradecanoyl-[acyl-carrier protein] + NADP+ | cytosol | 1.1.1.100 | SA19_RS19260 | -
3HAD140: 3-hydroxyacyl-[acyl-carrier-protein] dehydratase (n-C14:0) | (R)-3-Hydroxytetradecanoyl-[acyl-carrier protein] → H2O + trans-Tetradec-2-enoyl-[acyl-carrier protein] | cytosol | 4.2.1.59 | - | -
EAR140x: enoyl-[acyl-carrier-protein] reductase (NADH) (n-C14:0) | H+ + NADH + trans-Tetradec-2-enoyl-[acyl-carrier protein] → Myristoyl-ACP (n-C14:0ACP) + NAD+ | cytosol | 1.3.1.9 | SA19_RS17325 | -
3OAS160: 3-oxoacyl-[acyl-carrier-protein] synthase (n-C16:0) | H+ + Malonyl-[acyl-carrier protein] + Myristoyl-ACP (n-C14:0ACP) → 3-Oxohexadecanoyl-[acyl-carrier protein] + acyl carrier protein + CO2 | cytosol | 2.3.1.41 | (SA19_RS19270 and SA19_RS19250) or SA19_RS20870 | -
3OAR160: 3-oxoacyl-[acyl-carrier-protein] reductase (n-C16:0) | 3-Oxohexadecanoyl-[acyl-carrier protein] + H+ + NADPH ⇌ R-3-hydroxypalmitoyl-[acyl-carrier protein] + NADP+ | cytosol | 1.1.1.100 | SA19_RS19260 | -
3HAD160: 3-hydroxyacyl-[acyl-carrier-protein] dehydratase (n-C16:0) | R-3-hydroxypalmitoyl-[acyl-carrier protein] → H2O + trans-Hexadec-2-enoyl-[acyl-carrier protein] | cytosol | 4.2.1.59 | - | -
EAR160x: enoyl-[acyl-carrier-protein] reductase (NADH) (n-C16:0) | H+ + NADH + trans-Hexadec-2-enoyl-[acyl-carrier protein] → NAD+ + Palmitoyl-ACP (n-C16:0ACP) | cytosol | 1.3.1.9 | SA19_RS17325 | -
3OAS180: 3-oxoacyl-[acyl-carrier-protein] synthase (n-C18:0) | H+ + Malonyl-[acyl-carrier protein] + Palmitoyl-ACP (n-C16:0ACP) → 3-Oxooctadecanoyl-[acyl-carrier protein] + acyl carrier protein + CO2 | cytosol | 2.3.1.41 | SA19_RS19250 and SA19_RS19270 | -
3OAR180: 3-oxoacyl-[acyl-carrier-protein] reductase (n-C18:0) | 3-Oxooctadecanoyl-[acyl-carrier protein] + H+ + NADPH ⇌ (R)-3-Hydroxyoctadecanoyl-[acyl-carrier protein] + NADP+ | cytosol | 1.1.1.100 | SA19_RS19260 | -
3HAD180: 3-hydroxyacyl-[acyl-carrier-protein] dehydratase (n-C18:0) | (R)-3-Hydroxyoctadecanoyl-[acyl-carrier protein] → H2O + trans-octadec-2-enoyl-[acyl-carrier protein] | cytosol | 4.2.1.59 | - | -
EAR180x: enoyl-[acyl-carrier-protein] reductase (NADH) (n-C18:0) | H+ + NADH + trans-octadec-2-enoyl-[acyl-carrier protein] → NAD+ + Octadecanoyl-ACP (n-C18:0ACP) | cytosol | 1.3.1.9 | SA19_RS17325 | -
RE0578C: Palmitoyl Coenzyme A Hydrolase | docosanoylcoa + H2O ⇌ CoA + Behenic acid + H+ | cytosol | - | WP_000425488.1 or SA19_RS25995 | -
RE0579C: Palmitoyl Coenzyme A Hydrolase | H2O + tetracosanoyl-CoA (n-C24:0CoA) ⇌ CoA + H+ + lignocerate | cytosol | 3.1.2.2 | SA19_RS25995 or WP_000425488.1 | -
RE3237C: RE3237 | H2O + nervonyl coenzyme A ⇌ CoA + H+ + nervonate | cytosol | - | WP_000425488.1 or SA19_RS25995 | -
RE3238C: RE3238 | 11-cis-eicosenoyl-CoA + H2O ⇌ Eicosenoic acid + CoA + H+ | cytosol | - | WP_000425488.1 or SA19_RS25995 | -
RE3239C: RE3239 | cis-13-docosenoyl-CoA + H2O ⇌ CoA + docosenoic acid (C22:1) + H+ | cytosol | - | WP_000425488.1 or SA19_RS25995 | -